spermidine biosynthesis I in an organism or community that the file does not name
Subsystem of ecoli (jotech/gapseq), a genome-scale metabolic model of an organism or community that the file does not name. It holds 4 reactions and 2 genes.

- H+ + S-Adenosyl-L-methionine → CO2 + S-Adenosylmethioninamine in the cytosol. S-adenosyl-L-methionine carboxy-lyase [(5-deoxy-5-adenosyl)(3-aminopropyl)methylsulfonium-forming] (EC 4.1.1.50), encoded by NP_414662.1. KEGG R00178; MetaNetX MNXR95455.
- S-Adenosylmethioninamine + Putrescine ⇌ H+ + 5-Methylthioadenosine + Spermidine in the cytosol. S-Adenosylmethioninamine:putrescine 3-aminopropyltransferase (EC 2.5.1.16), encoded by NP_414663.1. KEGG R01920; MetaNetX MNXR95860.
- S-Adenosylmethioninamine + Spermidine ⇌ H+ + 5-Methylthioadenosine + Spermine in the cytosol. S-adenosylmethioninamine:spermidine 3-aminopropyltransferase (EC 2.5.1.22), encoded by NP_414663.1. KEGG R02869; MetaNetX MNXR96042.
- S-Adenosylmethioninamine + Cadaverine ⇌ H+ + 5-Methylthioadenosine + Aminopropylcadaverine in the cytosol. S-adenosylmethioninamine:cadaverine 3-aminopropyltransferase (EC 2.5.1.16), encoded by NP_414663.1. KEGG R08359; MetaNetX MNXR95867.